Pentose and glucuronate interconversions in Roseburia sp. CAG:471
Subsystem of 1262948.0 (lanl/friendlyNets), a genome-scale metabolic model of Roseburia sp. CAG:471. It holds 10 reactions and 11 genes.
The model file names no subsystems; reactions are grouped by the subsystem or pathway that their identifiers have in BiGG, VMH, KEGG or MetaCyc, so a group may be only a fragment of its pathway.

reaction | equation | compartment | EC | gene rule | PMID
ATP:D-xylulose 5-phosphotransferase | D-Lyxulose + ATP -> D-Xylulose5-phosphate + ADP + H+ | cytosol | 2.7.1.17 | CDE01338.1 | -
L-ribulose-5-phosphate 4-epimerase | L-ribulose-5-phosphate <-> D-Xylulose5-phosphate | cytosol | 5.1.3.4 | CDD98511.1 or CDD99168.1 | -
ATP:D-ribulose 5-phosphotransferase | D-Ribulose + ATP -> D-Ribulose5-phosphate + ADP + H+ | cytosol | 2.7.1.16, 2.7.1.47 | CDD98510.1 | -
D-Altronate:NAD+ 3-oxidoreductase | D-Altronate + NAD <-> D-Tagaturonate + NADH + H+ | cytosol | 1.1.1.58 | CDD99897.1 | -
D-Mannonate:NAD+ 5-oxidoreductase | D-Mannonate + NAD <-> D-Fructuronate + NADH + H+ | cytosol | 1.1.1.57 | CDE01045.1 | -
L-Arabitol:NADP+ 1-oxidoreductase | L-Lyxitol + NADP <-> NADPH + H+ + L-Arabinose | cytosol | 1.1.1.21 | CDE01967.1 | -
L-Arabinose aldose-ketose-isomerase | L-Arabinose <-> L-Ribulose | cytosol | 5.3.1.4 | CDD98509.1 or CDD98508.1 | -
ATP:L-ribulose 5-phosphotransferase | ATP + L-Ribulose -> ADP + H+ + L-ribulose-5-phosphate | cytosol | 2.7.1.16 | CDD98510.1 | -
L-ribulose-5-phosphate 3-epimerase | L-ribulose-5-phosphate <-> L-Xylulose 5-phosphate | cytosol | 5.-.-.-, 5.1.3.1, 5.1.3.22 | CDD99163.1 | -
D-mannonate hydro-lyase | D-Mannonate -> H2O + 2-keto-3-deoxygluconate | cytosol | 4.2.1.8 | CDD99695.1 | -

Genes: CDE01338.1, CDD98511.1, CDD99168.1, CDD98510.1, CDD98509.1, CDD98508.1, CDD99897.1, CDD99163.1, CDE01045.1, CDE01967.1, CDD99695.1